R. opacus PD630 (LBLQMM/RhodococcusGSM): genome-scale metabolic model of an organism or community that the file does not name
File Ropacus_initial.xml in the GitHub repository LBLQMM/RhodococcusGSM.

The model has 2382 reactions, 1582 metabolites and 1575 genes. Metabolites by compartment: cytosol 1095, periplasm 261, extracellular space 226.
The model file names no subsystems; reactions are grouped by the subsystem or pathway that their identifiers have in BiGG, VMH, KEGG or MetaCyc, so a group may be only a fragment of its pathway.

Subsystems (reactions, genes):
- Exchange and demand reactions: 227, 0
- Transport, Inner Membrane: 224, 183
- Transport: 160, 195
- Cofactor and Prosthetic Group Biosynthesis: 150, 150
- Glycerophospholipid metabolism: 131, 25
- Cell Envelope Biosynthesis: 127, 60
- Alternate Carbon Metabolism: 125, 153
- Nucleotide Salvage Pathway: 113, 82
- Transport, Outer Membrane Porin: 72, 1
- Transport, extracellular: 57, 52
- Membrane Lipid Metabolism: 57, 52
- Inorganic Ion Transport and Metabolism: 50, 55
- Arginine and proline metabolism: 38, 49
- Lipopolysaccharide Biosynthesis / Recycling: 37, 9
- Oxidative Phosphorylation: 34, 67
- Murein Recycling: 29, 16
- Reactions with no subsystem: 27, 22
- Aromatic Compounds Degradation, Toluene Pathway: 25, 11
- Purine and Pyrimidine Biosynthesis: 24, 31
- Glycolysis / Gluconeogenesis: 23, 41
- Aromatic Compounds Degradation, B Ketoadipate pathway: 21, 24
- Fatty acid synthesis: 21, 7
- Valine, leucine, and isoleucine metabolism: 20, 33
- Tyrosine, Tryptophan, and Phenylalanine Metabolism: 20, 30
- Fatty Acid Metabolism: 20, 17
- Transport, Outer Membrane: 19, 3
- Membrane Metabolism: 19, 3
- PHAs Metabolism: 19, 3
- Citric Acid Cycle: 18, 34
- Methionine Metabolism: 18, 17
- Aromatic Compound degradation: 17, 18
- Lipids: 16, 12
- Carbohydrates and related molecules: 16, 13
- Nitrogen metabolism: 16, 18
- Folate Metabolism: 16, 19
- Pyruvate metabolism: 15, 29
- Histidine metabolism: 15, 19
- Threonine and Lysine Metabolism: 12, 20
- Pentose phosphate pathway: 12, 19
- Murein Biosynthesis: 12, 6
- Glycine and Serine Metabolism: 11, 20
- Cysteine Metabolism: 10, 16
- Alanine and Aspartate Metabolism: 10, 19
- Energy Metabolism: 10, 14
- Amino acids and related molecules: 9, 6
- Redox Metabolism: 8, 12
- Phosphate and sulfur: 8, 2
- Glutamate metabolism: 8, 22
- Anaplerotic Reactions: 8, 10
- Cell wall: 8, 1
- 4 hydroxyphenylacetate catabolism: 7, 13
- Tyrosine metabolism: 7, 10
- Valine, leucine and isoleucine degradation: 7, 8
- Sulfur metabolism: 6, 6
- Lysine metabolism: 6, 10
- Fatty acid activation: 6, 9
- Vitamins and Cofactor Biosynthesis: 6, 4
- Butanoate metabolism: 5, 6
- TCA cycle: 5, 9
- Other Amino Acid Metabolism: 5, 7
- ATP-driven transport: 5, 9
- Glycine, serine and threonine metabolism: 5, 8
- Putative Transporters: 5, 5
- Central Metabolism: 5, 8
- Fatty Acid Degradation: 4, 9
- Amino Acid Metabolism: 4, 7
- Purine metabolism: 4, 3
- Methylglyoxal Metabolism: 4, 8
- Starch and sucrose metabolism: 4, 3
- Polyprenyl Metabolism: 4, 1
- Xylan Metabolism: 4, 1
- Glyoxylate Metabolism: 4, 9
- Glycolysis: 3, 3
- Aromatic Acid Breakdown: 3, 5
- Propanoate metabolism: 3, 13
- Nucleotides and nucleic acids: 3, 5
- Nucleotide Metabolism: 3, 3
- Glycerolipid metabolism: 3, 5
- Pyrimidine metabolism: 3, 2
- Fructose and mannose metabolism: 3, 4
- Membrane bioenergetics: 3, 1
- Glyoxylate and dicarboxylate metabolism: 3, 7
- Purine synthesis: 2, 1
- Alternate Carbon and Nitrogen source, Amines and Polyamines Metabolism: 2, 5
- Glycerolipid Synthesis: 2, 1
- Folate biosynthesis: 2, 1
- Riboflavin metabolism: 2, 5
- Photosynthesis: 2, 3
- Respiratory chain: 2, 4
- Galactose metabolism: 2, 2
- Glucan Metabolism: 2, 2
- Glutathione metabolism: 2, 2
- Channel-type facilitator: 2, 5
- Laminarine Metabolism: 2, 2
- Sugar Metabolism: 2, 2
- Oxidoreduction of electron transfer metabolites: 2, 3
- Biomass and maintenance functions: 2, 4
- Gluconeogenesis: 2, 5
- Respiration: 2, 2
- Cofactor Metabolism: 2, 2
- Benzoate degradation: 1, 2
- Urea cycle and metabolism of amino groups: 1, 1
- Aminosugars metabolism: 1, 1
- Alternate Carbon, Butanediol Metabolism: 1, 4
- Transport of unknown mechanism: 1, 0
- Thiamine metabolism: 1, 1
- IMP Biosynthesis: 1, 3
- Stickland Reaction: 1, 0
- Ubiquinone Biosynthesis: 1, 1
- Other function: 1, 1
- Methanogenesis: 1, 3
- UTP/CTP de novo Synthesis: 1, 1
- Phenylacetyl-CoA pathway: 1, 4
- Methane metabolism: 1, 4
- Wood Ljungadhl Pathway: 1, 1
- Teichoic acid biosynthesis: 1, 0
- One carbon pool by folate: 1, 1
- Terpenoid backbone biosynthesis: 1, 2
- Glycine, serine, alanine, and threonine metabolism: 1, 1
- Citrate cycle (TCA cycle): 1, 1
- Fatty acid elongation: 1, 3
- Anaplerotic Pathway: 1, 1
- Inositol phosphate metabolism: 1, 1
- 1 2 Propanediol Catabolism: 1, 1
- Inositol Metabolism: 1, 2
- Nicotinate and nicotinamide metabolism: 1, 1
- Other: 1, 0
- NAD Metabolism: 1, 0
- ORN transport: 1, 3
- Photorespiration/Glyoxylate Degredation: 1, 0
- Phenylalanine metabolism: 1, 7
- CoA Biosynthesis: 1, 1
- Vitamin B6 metabolism: 1, 2
- Pyridoxine Metabolism: 1, 2
- Alternate Carbon source: 1, 0
- Nucleotides: 1, 3
- PEP-dependent transporter: 1, 1
- Secondary transporters: 1, 0
- Cofactor and Prosthetic Group Metabolism: 1, 5
- Tryptophan metabolism: 1, 3
- UREA CYCLE: 1, 4
- Transport, ABC system: 1, 5

Biomass reaction Biomass reaction: 0.0002165 10-Formyltetrahydrofolate + 0.498716 L-Alanine + 0.0002165 S-Adenosyl-L-methionine + 0.28717 L-Arginine + 0.234029 L-Asparagine + 0.234029 L-Aspartate + 52.5472 ATP + 0.00505328 Calcium + 0.00505328 Chloride + 0.00055921 Coenzyme A + 9.70851e-05 Co2+ + 0.129616 CTP + 0.000688333 Cu2+ + 0.0889105 L-Cysteine + 0.0254033 DATP + 0.0262295 DCTP + 0.0262295 DGTP + 0.0254033 DTTP + 0.0002165 Flavin adenine dinucleotide oxidized + 0.00651927 Fe2+ + 0.00758041 Fe3+ + 0.255489 L-Glutamine + 0.255489 L-Glutamate + 0.59478 Glycine + 0.000970851 Glycerol teichoic acid n45 unlinked unsubstituted + 0.000970851 Glycerol teichoic acid n45 unlinked D ala substituted + 0.000970851 Glycerol teichoic acid n45 unlinked glucose substituted + 0.208826 GTP + 47.1848 H2O + 0.0919765 L-Histidine + 0.28206 L-Isoleucine + 0.189503 Potassium + 0.437399 L-Leucine + 4.85426e-05 Lipoteichoic acid n24 linked glucose substituted + 4.85426e-05 Lipoteichoic acid n24 linked N acetyl D glucosamine + 4.85426e-05 Lipoteichoic acid n24 linked D alanine substituted + 4.85426e-05 Lipoteichoic acid n24 linked unsubstituted + 0.333158 L-Lysine + 0.149206 L-Methionine + 0.00842213 Magnesium + 0.0002165 5,10-Methylenetetrahydrofolate + 0.000670858 Mn2+ + 9.70851e-05 Menaquinol 8 + 0.00177763 Nicotinamide adenine dinucleotide + 0.00043397 Nicotinamide adenine dinucleotide phosphate + 0.00970851 Peptidoglycan subunit of Bacillus subtilis + 0.179865 L-Phenylalanine + 0.214611 L-Proline + 0.0002165 Pyridoxal 5'-phosphate + 0.0002165 Riboflavin + 0.209502 L-Serine + 0.00421155 Sulfate + 0.0002165 5,6,7,8-Tetrahydrofolate + 0.0002165 Thiamine diphosphate + 0.246292 L-Threonine + 0.0551861 L-Tryptophan + 0.133876 L-Tyrosine + 0.139904 UTP + 0.410827 L-Valine + 0.00033106 Zinc => 52.3774 ADP + 52.3774 H+ + 52.3732 Phosphate + 0.751345 Diphosphate